photorespiration II in an organism or community that the file does not name
Subsystem of Cecum.out.p_ctg.gfa.seq.fa.len.circular.fa.152 (ParkinsonLab/ChickenGIT_modeling), a genome-scale metabolic model of an organism or community that the file does not name. It holds 5 reactions and 3 genes.

1. Glycolate:NAD+ oxidoreductase (rxn00512_c0), EC 1.1.1.29
   NAD + Glycolate → H+ + Glyoxalate + NADH  (cytosol)
   Genes: Cecum_out_p_ctg_gfa_seq_fa_len_circular__1267041_1266097

2. D-Glycerate:NAD+ 2-oxidoreductase (rxn01011_c0), EC 1.1.1.81
   NAD + Glycerate ⇌ H+ + NADH + Hydroxypyruvate  (cytosol)
   Genes: Cecum_out_p_ctg_gfa_seq_fa_len_circular__1267041_1266097

3. 2-Phospho-D-glycerate 2,3-phosphomutase (rxn01106_c0), EC 5.4.2.12
   2-Phospho-D-glycerate ⇌ 3-Phosphoglycerate  (cytosol)
   Genes: Cecum_out_p_ctg_gfa_seq_fa_len_circular__774493_776046

4. 5,10-Methylenetetrahydrofolate:glycine hydroxymethyltransferase (rxn00692_c0), EC 2.1.2.1
   H2O + Glycine + 5-10-Methylenetetrahydrofolate ⇌ L-Serine + Tetrahydrofolate  (cytosol)
   Genes: Cecum_out_p_ctg_gfa_seq_fa_len_circular__1247324_1246083

5. 5,10-methylenetetrahydromethanopterin:glycine hydroxymethyltransferase (rxn15964_c0), EC 2.1.2.1
   L-Serine + H4MPT → H2O + Glycine + 5,10-Methylenetetrahydromethanopterin  (cytosol)
   Genes: Cecum_out_p_ctg_gfa_seq_fa_len_circular__1247324_1246083 Closed in the default model.

Genes: Cecum_out_p_ctg_gfa_seq_fa_len_circular__1267041_1266097, Cecum_out_p_ctg_gfa_seq_fa_len_circular__1247324_1246083, Cecum_out_p_ctg_gfa_seq_fa_len_circular__774493_776046